One subsystem of MAGs_co_5657 (ParkinsonLab/ChickenGIT_modeling), a genome-scale metabolic model of an organism or community that the file does not name: 13 reactions and 2 genes.

reaction | equation | compartment | EC | gene rule | PMID
Adenosine aminohydrolase | H2O + H+ + Adenosine → NH3 + Inosine | cytosol | 3.5.4.4 | - | -
inosine:phosphate alpha-D-ribosyltransferase | Phosphate + Inosine ⇌ Ribose 1-phosphate + HYXN | cytosol | 2.4.2.1 | MAGs_co_5657_fna2_96657_97361 | -
Deoxyinosine:orthophosphate ribosyltransferase | Phosphate + Deoxyinosine ⇌ deoxyribose-1-phosphate + HYXN | cytosol | 2.4.2.2, 2.4.2.4 | MAGs_co_5657_fna2_96657_97361 or MAGs_co_5657_fna2_97388_98683 | -
Deoxyguanosine:orthophosphate ribosyltransferase | Phosphate + Deoxyguanosine ⇌ deoxyribose-1-phosphate + Guanine | cytosol | 2.4.2.2, 2.4.2.4 | MAGs_co_5657_fna2_96657_97361 or MAGs_co_5657_fna2_97388_98683 | -
guanosine:phosphate alpha-D-ribosyltransferase | Phosphate + Guanosine ⇌ Ribose 1-phosphate + Guanine | cytosol | 2.4.2.1 | MAGs_co_5657_fna2_96657_97361 | -
Adenosine:phosphate alpha-D-ribosyltransferase | Phosphate + Adenosine ⇌ Ribose 1-phosphate + Adenine | cytosol | 2.4.2.1 | MAGs_co_5657_fna2_96657_97361 | -
Deoxyadenosine:orthophosphate ribosyltransferase | Phosphate + Deoxyadenosine ⇌ Adenine + deoxyribose-1-phosphate | cytosol | 2.4.2.1 | MAGs_co_5657_fna2_96657_97361 | -
deoxyuridine:orthophosphate 2-deoxy-D-ribosyltransferase | Phosphate + Deoxyuridine ⇌ Uracil + deoxyribose-1-phosphate | cytosol | 2.4.2.2, 2.4.2.4 | MAGs_co_5657_fna2_96657_97361 or MAGs_co_5657_fna2_97388_98683 | -
purine-nucleoside:phosphate ribosyltransferase | Phosphate + Nebularine ⇌ Ribose 1-phosphate + Purine | cytosol | 2.4.2.1 | MAGs_co_5657_fna2_96657_97361 | -
N-Ribosylnicotinamide:orthophosphate ribosyltransferase | Phosphate + N-Ribosylnicotinamide → H+ + Ribose 1-phosphate + Nicotinamide | cytosol | 2.4.2.1 | MAGs_co_5657_fna2_96657_97361 | -
Nicotinate D-ribonucleoside:orthophosphate ribosyltransferase | Phosphate + Nicotinate D-ribonucleoside → H+ + Ribose 1-phosphate + Niacin | cytosol | 2.4.2.1 | MAGs_co_5657_fna2_96657_97361 | -
Xanthosine:orthophosphate ribosyltransferase | Phosphate + Xanthosine → Ribose 1-phosphate + XAN | cytosol | 2.4.2.1 | MAGs_co_5657_fna2_96657_97361 | -
Deoxyadenosine aminohydrolase | H2O + H+ + Deoxyadenosine → NH3 + Deoxyinosine | cytosol | 3.5.4.4 | - | -

Subsystem: adenine and adenosine salvage V